Biosynthesis of various plant secondary metabolites - Acidipropionibacterium acidipropionici CGMCC 1.2230
KEGG pathway aaci00999
Organism: Acidipropionibacterium acidipropionici CGMCC 1.2230 (Prokaryotes > Bacteria > Actinomycetota > Acidipropionibacterium)
Projected from a reference pathway through KEGG orthologs, so not all of it need apply to this organism.
Class: Metabolism > Biosynthesis of other secondary metabolites

Reactions:
- L-Methionine => S-Adenosyl-L-methionine. Orthophosphate + Diphosphate + S-Adenosyl-L-methionine <=> ATP + L-Methionine + H2O (R00177, EC 2.5.1.6). Catalysed by S-adenosylmethionine synthetase: ASQ49_12730.
- cis-beta-D-Glucosyl-2-hydroxycinnamate => cis-2-Hydroxycinnamate. cis-beta-D-Glucosyl-2-hydroxycinnamate + H2O <=> cis-2-Hydroxycinnamate + D-Glucose (R04998, EC 3.2.1.21). Catalysed by beta-glucosidase: ASQ49_06245, ASQ49_11920; beta-glucosidase: ASQ49_06685, ASQ49_12470.
